Purine metabolism in Acinetobacter baumannii strain 1096997.4
Subsystem of iCN718 strain model 1096997.4, a genome-scale metabolic model of Acinetobacter baumannii strain 1096997.4. It holds 41 reactions and 26 genes.

reaction | equation | compartment | EC | gene rule | PMID
NTD7: 5'-nucleotidase (AMP) | AMP C10H12N5O7P + H2O -> Adenosine + Phosphate | cytosol | 3.1.3.5 | ABAYE1047 or ABAYE1886 | -
ADA: Adenosine deaminase | Adenosine + H2O + H+ -> Inosine + Ammonium | cytosol | 3.5.4.4 | ABAYE3101 | -
NTD6: 5'-nucleotidase (dAMP) | DAMP C10H12N5O6P + H2O <-> Deoxyadenosine + Phosphate | cytosol | 3.1.3.5, 3.1.3.89 | ABAYE1047 or ABAYE1886 | -
DADA: Deoxyadenosine deaminase | Deoxyadenosine + H2O + H+ <-> Deoxyinosine + Ammonium | cytosol | 3.5.4.4 | ABAYE3101 | -
NDPK9: Nucleoside diphosphate kinase  ATPIDP | ATP C10H12N5O13P3 + IDP C10H11N4O11P2 <-> ADP C10H12N5O10P2 + ITP C10H11N4O14P3 | cytosol | 2.7.4.6 | ABAYE3267 | -
NTPP9: Nucleoside triphosphate pyrophosphorylase (itp) | H2O + ITP C10H11N4O14P3 -> H+ + IMP + Diphosphate | cytosol | 3.6.1.-, 3.6.1.8, 3.6.1.9 | ABAYE3179 | -
NTD11: 5'-nucleotidase (IMP) | H2O + IMP -> Inosine + Phosphate | cytosol | 3.1.3.5, 3.1.3.99 | ABAYE1047 or ABAYE1886 | -
NDPK10: Nucleoside-diphosphate kinase (ATP dIDP) | ATP C10H12N5O13P3 + DIDP; 2'-deoxyinosine-5'-diphosphate(3-) <-> ADP C10H12N5O10P2 + DITP(4-) | cytosol | 2.7.4.6 | ABAYE3267 | -
NTPP10: Nucleoside triphosphate pyrophosphorylase (ditp) | DITP(4-) + H2O -> DIMP C10H12N4O7P + H+ + Diphosphate | cytosol | 3.6.1.-, 3.6.1.66 | ABAYE3179 | -
GTPDPK: GTP diphosphokinase | ATP C10H12N5O13P3 + GTP C10H12N5O14P3 -> AMP C10H12N5O7P + Guanosine 3'-diphosphate 5'-triphosphate + H+ | cytosol | 2.7.6.5 | ABAYE3181 | -
PPGPPDP: Guanosine-3',5'-bis(diphosphate) 3'-diphosphatase | H2O + Guanosine 3',5'-bis(diphosphate) <-> GDP C10H12N5O11P2 + Diphosphate | cytosol | 3.1.7.2 | ABAYE0310 | -
ADK1: Adenylate kinase | AMP C10H12N5O7P + ATP C10H12N5O13P3 <-> 2 ADP C10H12N5O10P2 | cytosol | 2.7.4.3 | ABAYE2767 | -
RNDR1: Ribonucleoside-diphosphate reductase (ADP) | ADP C10H12N5O10P2 + Reduced thioredoxin -> DADP C10H12N5O9P2 + H2O + Oxidized thioredoxin | cytosol | 1.17.4.1 | ABAYE3065 and ABAYE3067 | -
NDPK8: Nucleoside-diphosphate kinase (ATP:dADP) | ATP C10H12N5O13P3 + DADP C10H12N5O9P2 <-> ADP C10H12N5O10P2 + DATP C10H12N5O12P3 | cytosol | 2.7.4.6 | ABAYE3267 | -
GK2: Guanylate kinase  GMPdATP | DATP C10H12N5O12P3 + GMP C10H12N5O8P <-> DADP C10H12N5O9P2 + GDP C10H12N5O11P2 | cytosol | 2.7.4.8 | ABAYE0312 | -
DADK: Deoxyadenylate kinase | ATP C10H12N5O13P3 + DAMP C10H12N5O6P <-> ADP C10H12N5O10P2 + DADP C10H12N5O9P2 | cytosol | 2.7.4.11, 2.7.4.13, 2.7.4.3 | ABAYE2767 | -
NDPK1: Nucleoside-diphosphate kinase (ATP:GDP) | ATP C10H12N5O13P3 + GDP C10H12N5O11P2 <-> ADP C10H12N5O10P2 + GTP C10H12N5O14P3 | cytosol | 2.7.4.6 | ABAYE3267 | -
RNDR2: Ribonucleoside-diphosphate reductase (GDP) | GDP C10H12N5O11P2 + Reduced thioredoxin -> DGDP C10H12N5O10P2 + H2O + Oxidized thioredoxin | cytosol | 1.17.4.1 | ABAYE3065 and ABAYE3067 | -
DGK1: Deoxyguanylate kinase (dGMP:ATP) | ATP C10H12N5O13P3 + DGMP C10H12N5O7P <-> ADP C10H12N5O10P2 + DGDP C10H12N5O10P2 | cytosol | 2.7.4.12, 2.7.4.13, 2.7.4.8 | ABAYE0312 | -
NDPK5: Nucleoside-diphosphate kinase (ATP:dGDP) | ATP C10H12N5O13P3 + DGDP C10H12N5O10P2 <-> ADP C10H12N5O10P2 + DGTP C10H12N5O13P3 | cytosol | 2.7.4.6 | ABAYE3267 | -
NTPTP1: Nucleoside triphosphate tripolyhydrolase | DGTP C10H12N5O13P3 + H2O -> Deoxyguanosine + Inorganic triphosphate | cytosol | 3.1.5.1 | ABAYE0911 | -
NTD8: 5'-nucleotidase (dGMP) | DGMP C10H12N5O7P + H2O <-> Deoxyguanosine + Phosphate | cytosol | 3.1.3.5, 3.1.3.89 | ABAYE1047 or ABAYE1886 | -
NTPP1: Nucleoside triphosphate pyrophosphorylase (dgtp) | DGTP C10H12N5O13P3 + H2O -> DGMP C10H12N5O7P + H+ + Diphosphate | cytosol | 3.6.1.-, 3.6.1.19, 3.6.1.9 | ABAYE3179 | -
ADPRDP: ADPribose diphosphatase | ADPribose C15H21N5O14P2 + H2O -> AMP C10H12N5O7P + 2 H+ + Alpha-D-Ribose 5-phosphate | cytosol | 3.6.1.13 | ABAYE3519 | -
PRPPS: Phosphoribosylpyrophosphate synthetase | ATP C10H12N5O13P3 + Alpha-D-Ribose 5-phosphate <-> AMP C10H12N5O7P + H+ + 5-Phospho-alpha-D-ribose 1-diphosphate | cytosol | 2.7.6.1 | ABAYE1789 or ABAYE2981 | -
HXPRT: Hypoxanthine phosphoribosyltransferase (Hypoxanthine) | Hypoxanthine + 5-Phospho-alpha-D-ribose 1-diphosphate -> IMP + Diphosphate | cytosol | 2.4.2.8 | ABAYE3887 | -
XPPT: Xanthine phosphoribosyltransferase | 5-Phospho-alpha-D-ribose 1-diphosphate + Xanthine -> Diphosphate + Xanthosine 5'-phosphate | cytosol | 2.4.2.22, 2.4.2.8 | ABAYE3887 | -
NTD10: 5'-nucleotidase (XMP) | H2O + Xanthosine 5'-phosphate -> Phosphate + Xanthosine | cytosol | 3.1.3.5 | ABAYE1047 or ABAYE1886 | -
ADPT: Adenine phosphoribosyltransferase | Adenine + 5-Phospho-alpha-D-ribose 1-diphosphate <-> AMP C10H12N5O7P + Diphosphate | cytosol | 2.4.2.7, 2.4.2.8 | ABAYE3887 | -
AP4AH: Ap4A hydrolase | P1,P4-Bis(5'-adenosyl) tetraphosphate + H2O -> 2 ADP C10H12N5O10P2 + 2 H+ | cytosol | 3.6.1.41 | ABAYE0491 | -
HXAND: Hypoxanthine dehydrogenase | H2O + Hypoxanthine + NAD+ <-> H+ + NADH + Xanthine | cytosol | 1.17.1.4 | ABAYE1114 and ABAYE1115 | -
XAND: Xanthine dehydrogenase | H2O + NAD+ + Xanthine <-> H+ + NADH + Urate C5H4N4O3 | cytosol | 1.17.1.4 | ABAYE1114 and ABAYE1115 | -
GUAD: Guanine deaminase | Guanine + H2O + H+ <-> Ammonium + Xanthine | cytosol | 3.5.4.3 | ABAYE2396 or ABAYE3885 | -
PPPPH: Polyphosphate phosphohydrolase | Guanosine 3,5-bis(diphosphate) + H+ + Phosphate -> Guanosine 3'-diphosphate 5'-triphosphate + H2O | cytosol | - | ABAYE3154 | -
NTPP2: Nucleoside triphosphate pyrophosphorylase (gtp) | GTP C10H12N5O14P3 + H2O -> GMP C10H12N5O8P + H+ + Diphosphate | cytosol | 3.6.1.-, 3.6.1.8, 3.6.1.9 | ABAYE3179 | -
NTD9: 5'-nucleotidase (GMP) | GMP C10H12N5O8P + H2O -> Guanosine + Phosphate | cytosol | 3.1.3.5 | ABAYE1047 or ABAYE1886 | -
NTPP11: Nucleoside triphosphate pyrophosphorylase (xtp) | H2O + XTP -> H+ + Diphosphate + Xanthosine 5'-phosphate | cytosol | 3.6.1.-, 3.6.1.66 | ABAYE3179 | -
AIRCr: Phosphoribosylaminoimidazole carboxylase | 5-amino-1-(5-phospho-D-ribosyl)imidazole + CO2 <-> 5-amino-1-(5-phospho-D-ribosyl)imidazole-4-carboxylate + H+ | cytosol | 4.1.1.21 | ABAYE1027 | -
ATPB | ATP C10H12N5O13P3 -> ADP C10H12N5O10P2 + Phosphate | cytosol | - | ABAYE3296 | -
ATAH_1 | Allantoate + H2O + H+ <-> (-)-Ureidoglycolate + Urea CH4N2O | cytosol | - | ABAYE2292 | -
UGLYCH: Ureidoglycolate hydrolase | H2O + 2 H+ + (-)-Ureidoglycolate -> CO2 + Glyoxylate + 2 Ammonium | cytosol | 3.5.1.116, 3.5.3.19 | ABAYE0127 | -